maripaludis_filled_KBase_model (PriceLab/probannopy): Citrate cycle (TCA cycle)
Organism: an organism or community that the file does not name
4 reactions and 6 genes.
The model file names no subsystems; reactions are grouped by the subsystem or pathway that their identifiers have in BiGG, VMH, KEGG or MetaCyc, so a group may be only a fragment of its pathway.

reaction | equation | compartment | EC | gene rule | PMID
rxn00248_c0: (S)-malate:NAD+ oxidoreductase | NAD + L-Malate ⇌ NADH + Oxaloacetate + H+ | cytosol_0 | 1.1.1.299, 1.1.1.37 | ((kb|g.575.peg.1273)) or ((kb|g.575.peg.1273)) | -
rxn00256_c0: acetyl CoA oxaloacetate C acetyltransferase thioester hydrolysing | H2O + Acetyl-CoA + Oxaloacetate → CoA + H+ + Citrate | cytosol_0 | 2.3.3.1, 2.3.3.16, 2.3.3.3 | kb|g.575.peg.212 | -
rxn00285_c0: Succinate:CoA ligase (ADP-forming) | ATP + CoA + Succinate ⇌ ADP + Phosphate + Succinyl-CoA | cytosol_0 | 6.2.1.5 | (kb|g.575.peg.1554) and (kb|g.575.peg.967) | -
rxn00799_c0: S malate hydro lyase fumarate forming | L-Malate ⇌ H2O + Fumarate | cytosol_0 | 4.2.1.2 | kb|g.575.peg.713 or kb|g.575.peg.426 | -

Genes: kb|g.575.peg.1273, kb|g.575.peg.1554, kb|g.575.peg.967, kb|g.575.peg.713, kb|g.575.peg.426, kb|g.575.peg.212